HepG2_ecModel_batch (SysBioChalmers/EnzymeConstrained_humanModels): Transport (part 27 of 78)
Organism: an organism or community that the file does not name
16366 reactions and 2061 genes.
The model file names no subsystems; reactions are grouped by the subsystem or pathway that their identifiers have in BiGG, VMH, KEGG or MetaCyc, so a group may be only a fragment of its pathway.

reaction | equation | compartment | EC | gene rule | PMID
HMR_1026_REVNo1: (reversible) (No1) | 5.55556e-05 prot_P34913 [extracellular] + pmet_HMR_1026_REV [nucleus] => 5,6-epoxytetraene [nucleus] + H2O [nucleus] | several | - | - | -
HMR_1027_REVNo1: (reversible) (No1) | 5.55556e-05 prot_P34913 [extracellular] + pmet_HMR_1027_REV [endoplasmic reticulum] => 5,6-epoxytetraene [endoplasmic reticulum] + H2O [endoplasmic reticulum] | several | - | - | -
HMR_1028_REVNo1: (reversible) (No1) | 5.55556e-05 prot_P34913 [extracellular] + pmet_HMR_1028_REV [peroxisome] => 5,6-epoxytetraene [peroxisome] + H2O [peroxisome] | several | - | - | -
HMR_1055_REVNo1: (reversible) (No1) | 5.55556e-05 prot_P34913 [extracellular] + pmet_HMR_1055_REV [cytosol] => H2O [cytosol] + hepoxilin A3 [cytosol] | several | - | - | -
draw_prot_P34925 | 67.5067 prot_pool [peroxisome] => prot_P34925 [extracellular] | several | - | RYK [unknown_352] | -
HMR_7617No43: (No43) | pmet_HMR_7617 [cytosol] + 5.05051e-06 prot_P34925 [extracellular] => tyrosine-phosphate [cytosol] + ADP [cytosol] | several | - | - | -
draw_prot_P34949 | 46.6555 prot_pool [peroxisome] => prot_P34949 [extracellular] | several | - | MPI | -
draw_prot_P35218 | 34.7501 prot_pool [peroxisome] => prot_P35218 [extracellular] | several | - | CA5A | -
HMR_3956No2: (No2) | pmet_HMR_3956 [mitochondria] + 6.61376e-11 prot_P35218 [extracellular] => H+ [mitochondria] + HCO3- [mitochondria] | several | - | - | -
HMR_3955No5: (No5) | 6.61376e-11 prot_P35218 [extracellular] + pmet_HMR_3955 [cytosol] => H+ [cytosol] + HCO3- [cytosol] | several | - | - | -
HMR_5406No5: (No5) | 6.61376e-11 prot_P35218 [extracellular] + pmet_HMR_5406 [cytosol] => carbonate [cytosol] | several | - | - | -
HMR_8751No2: (No2) | 6.61376e-11 prot_P35218 [extracellular] + pmet_HMR_8751 [mitochondria] => carbonate [mitochondria] | several | - | - | -
HMR_0190No7: (No7) | 6.61376e-11 prot_P35218 [extracellular] + pmet_HMR_0190 [cytosol] => ADP [cytosol] + lauric acid [extracellular] + Pi [cytosol] | several | - | - | -
HMR_5406_REVNo5: (reversible) (No5) | 6.61376e-11 prot_P35218 [extracellular] + pmet_HMR_5406_REV [cytosol] => CO2 [cytosol] + H2O [cytosol] | several | - | - | -
HMR_8751_REVNo2: (reversible) (No2) | 6.61376e-11 prot_P35218 [extracellular] + pmet_HMR_8751_REV [mitochondria] => CO2 [mitochondria] + H2O [mitochondria] | several | - | - | -
draw_prot_P35269 | 58.2398 prot_pool [peroxisome] => prot_P35269 [extracellular] | several | - | GTF2F1 | -
HMR_9577No120: (No120) | pmet_HMR_9577 [cytosol] + 2.13675e-06 prot_P35269 [extracellular] => ADP [cytosol] + phosphoprotein [cytosol] | several | - | - | -
draw_prot_P35270 | 28.0483 prot_pool [peroxisome] => prot_P35270 [extracellular] | several | - | SPR | -
draw_prot_P35354 | 68.9954 prot_pool [peroxisome] => prot_P35354 [extracellular] | several | - | PTGS2 | -
HMR_2557No1: (No1) | pmet_HMR_2557 [cytosol] + 5.26593e-08 prot_P35354 [extracellular] => 15(R)-HpEPE [cytosol] | several | - | - | -
HMR_2570No1: (No1) | 5.26593e-08 prot_P35354 [extracellular] + pmet_HMR_2570 [endoplasmic reticulum] => 15(R)-HpEPE [endoplasmic reticulum] | several | - | - | -
HMR_2576No1: (No1) | 5.26593e-08 prot_P35354 [extracellular] + pmet_HMR_2576 [peroxisome] => 15(R)-HpEPE [peroxisome] | several | - | - | -
draw_prot_P35475 | 72.6695 prot_pool [peroxisome] => prot_P35475 [extracellular] | several | - | IDUA | -
draw_prot_P35520 | 60.586 prot_pool [peroxisome] => prot_P35520 [extracellular] | several | - | CBS [unknown_353] | -
draw_prot_P35573 | 174.762 prot_pool [peroxisome] => prot_P35573 [extracellular] | several | - | AGL [unknown_354] | -
draw_prot_P35590 | 125.089 prot_pool [peroxisome] => prot_P35590 [extracellular] | several | - | TIE1 | -
HMR_7617No8: (No8) | pmet_HMR_7617 [cytosol] + 5.05051e-06 prot_P35590 [extracellular] => tyrosine-phosphate [cytosol] + ADP [cytosol] | several | - | - | -
draw_prot_P35610 | 64.7338 prot_pool [peroxisome] => prot_P35610 [extracellular] | several | - | SOAT1 | -
HMR_3625No1: (No1) | pmet_HMR_3625 [endoplasmic reticulum] + 2.68998e-08 prot_P35610 [extracellular] => cholesterol-ester-laur [endoplasmic reticulum] + CoA [endoplasmic reticulum] | several | - | - | -
HMR_3626No1: (No1) | 2.68998e-08 prot_P35610 [extracellular] + pmet_HMR_3626 [endoplasmic reticulum] => cholesterol-ester-tridec [endoplasmic reticulum] + CoA [endoplasmic reticulum] | several | - | - | -
HMR_3627No1: (No1) | 2.68998e-08 prot_P35610 [extracellular] + pmet_HMR_3627 [endoplasmic reticulum] => cholesterol-ester-myrist [endoplasmic reticulum] + CoA [endoplasmic reticulum] | several | - | - | -
HMR_3628No1: (No1) | 2.68998e-08 prot_P35610 [extracellular] + pmet_HMR_3628 [endoplasmic reticulum] => cholesterol-ester-9-tetrade [endoplasmic reticulum] + CoA [endoplasmic reticulum] | several | - | - | -
HMR_3629No1: (No1) | 2.68998e-08 prot_P35610 [extracellular] + pmet_HMR_3629 [endoplasmic reticulum] => cholesterol-ester-7-tetrade [endoplasmic reticulum] + CoA [endoplasmic reticulum] | several | - | - | -
HMR_3630No1: (No1) | 2.68998e-08 prot_P35610 [extracellular] + pmet_HMR_3630 [endoplasmic reticulum] => cholesterol-ester-5-tetra [endoplasmic reticulum] + CoA [endoplasmic reticulum] | several | - | - | -
HMR_3631No1: (No1) | 2.68998e-08 prot_P35610 [extracellular] + pmet_HMR_3631 [endoplasmic reticulum] => cholesterol-ester-penta [endoplasmic reticulum] + CoA [endoplasmic reticulum] | several | - | - | -
HMR_3632No1: (No1) | 2.68998e-08 prot_P35610 [extracellular] + pmet_HMR_3632 [endoplasmic reticulum] => cholesterol-ester-palm [endoplasmic reticulum] + CoA [endoplasmic reticulum] | several | - | - | -
HMR_3633No1: (No1) | 2.68998e-08 prot_P35610 [extracellular] + pmet_HMR_3633 [endoplasmic reticulum] => cholesterol-ester-7-hexa [endoplasmic reticulum] + CoA [endoplasmic reticulum] | several | - | - | -
HMR_3634No1: (No1) | 2.68998e-08 prot_P35610 [extracellular] + pmet_HMR_3634 [endoplasmic reticulum] => cholesterol-ester-palmn [endoplasmic reticulum] + CoA [endoplasmic reticulum] | several | - | - | -
HMR_3635No1: (No1) | 2.68998e-08 prot_P35610 [extracellular] + pmet_HMR_3635 [endoplasmic reticulum] => cholesterol-ester-hepta [endoplasmic reticulum] + CoA [endoplasmic reticulum] | several | - | - | -
HMR_3636No1: (No1) | 2.68998e-08 prot_P35610 [extracellular] + pmet_HMR_3636 [endoplasmic reticulum] => cholesterol-ester-10-hepta [endoplasmic reticulum] + CoA [endoplasmic reticulum] | several | - | - | -
HMR_3637No1: (No1) | 2.68998e-08 prot_P35610 [extracellular] + pmet_HMR_3637 [endoplasmic reticulum] => cholesterol-ester-9-heptade [endoplasmic reticulum] + CoA [endoplasmic reticulum] | several | - | - | -
HMR_3638No1: (No1) | 2.68998e-08 prot_P35610 [extracellular] + pmet_HMR_3638 [endoplasmic reticulum] => cholesterol-ester-stea [endoplasmic reticulum] + CoA [endoplasmic reticulum] | several | - | - | -
HMR_3639No1: (No1) | 2.68998e-08 prot_P35610 [extracellular] + pmet_HMR_3639 [endoplasmic reticulum] => cholesterol-ester-13-octade [endoplasmic reticulum] + CoA [endoplasmic reticulum] | several | - | - | -
HMR_3640No1: (No1) | 2.68998e-08 prot_P35610 [extracellular] + pmet_HMR_3640 [endoplasmic reticulum] => cholesterol-ester-cis-vac [endoplasmic reticulum] + CoA [endoplasmic reticulum] | several | - | - | -
HMR_3641No1: (No1) | 2.68998e-08 prot_P35610 [extracellular] + pmet_HMR_3641 [endoplasmic reticulum] => cholesterol-ester-ol [endoplasmic reticulum] + CoA [endoplasmic reticulum] | several | - | - | -
HMR_3642No1: (No1) | 2.68998e-08 prot_P35610 [extracellular] + pmet_HMR_3642 [endoplasmic reticulum] => cholesterol-ester-9-octa [endoplasmic reticulum] + CoA [endoplasmic reticulum] | several | - | - | -
HMR_3643No1: (No1) | 2.68998e-08 prot_P35610 [extracellular] + pmet_HMR_3643 [endoplasmic reticulum] => cholesterol-ester-7-octade [endoplasmic reticulum] + CoA [endoplasmic reticulum] | several | - | - | -
HMR_3644No1: (No1) | 2.68998e-08 prot_P35610 [extracellular] + pmet_HMR_3644 [endoplasmic reticulum] => cholesterol-ester-6,9-octa [endoplasmic reticulum] + CoA [endoplasmic reticulum] | several | - | - | -
HMR_3645No1: (No1) | 2.68998e-08 prot_P35610 [extracellular] + pmet_HMR_3645 [endoplasmic reticulum] => cholesterol-ester-nanode [endoplasmic reticulum] + CoA [endoplasmic reticulum] | several | - | - | -
HMR_3646No1: (No1) | 2.68998e-08 prot_P35610 [extracellular] + pmet_HMR_3646 [endoplasmic reticulum] => cholesterol-ester-eico [endoplasmic reticulum] + CoA [endoplasmic reticulum] | several | - | - | -
HMR_3647No1: (No1) | 2.68998e-08 prot_P35610 [extracellular] + pmet_HMR_3647 [endoplasmic reticulum] => cholesterol-ester-13-eicose [endoplasmic reticulum] + CoA [endoplasmic reticulum] | several | - | - | -
HMR_3648No1: (No1) | 2.68998e-08 prot_P35610 [extracellular] + pmet_HMR_3648 [endoplasmic reticulum] => cholesterol-ester-11-eico [endoplasmic reticulum] + CoA [endoplasmic reticulum] | several | - | - | -
HMR_3649No1: (No1) | 2.68998e-08 prot_P35610 [extracellular] + pmet_HMR_3649 [endoplasmic reticulum] => cholesterol-ester-9-eicose [endoplasmic reticulum] + CoA [endoplasmic reticulum] | several | - | - | -
HMR_3650No1: (No1) | 2.68998e-08 prot_P35610 [extracellular] + pmet_HMR_3650 [endoplasmic reticulum] => cholesterol-ester-8,11-eico [endoplasmic reticulum] + CoA [endoplasmic reticulum] | several | - | - | -
HMR_3651No1: (No1) | 2.68998e-08 prot_P35610 [extracellular] + pmet_HMR_3651 [endoplasmic reticulum] => cholesterol-ester-5,8,11-eico [endoplasmic reticulum] + CoA [endoplasmic reticulum] | several | - | - | -
HMR_3652No1: (No1) | 2.68998e-08 prot_P35610 [extracellular] + pmet_HMR_3652 [endoplasmic reticulum] => cholesterol-ester-heneico [endoplasmic reticulum] + CoA [endoplasmic reticulum] | several | - | - | -
HMR_3653No1: (No1) | 2.68998e-08 prot_P35610 [extracellular] + pmet_HMR_3653 [endoplasmic reticulum] => cholesterol-ester-docosa [endoplasmic reticulum] + CoA [endoplasmic reticulum] | several | - | - | -
HMR_3654No1: (No1) | 2.68998e-08 prot_P35610 [extracellular] + pmet_HMR_3654 [endoplasmic reticulum] => cholesterol-ester-13-docose [endoplasmic reticulum] + CoA [endoplasmic reticulum] | several | - | - | -
HMR_3655No1: (No1) | 2.68998e-08 prot_P35610 [extracellular] + pmet_HMR_3655 [endoplasmic reticulum] => cholesterol-ester-11-docose [endoplasmic reticulum] + CoA [endoplasmic reticulum] | several | - | - | -
HMR_3656No1: (No1) | 2.68998e-08 prot_P35610 [extracellular] + pmet_HMR_3656 [endoplasmic reticulum] => cholesterol-ester-trico [endoplasmic reticulum] + CoA [endoplasmic reticulum] | several | - | - | -
HMR_3657No1: (No1) | 2.68998e-08 prot_P35610 [extracellular] + pmet_HMR_3657 [endoplasmic reticulum] => cholesterol-ester-tetraco [endoplasmic reticulum] + CoA [endoplasmic reticulum] | several | - | - | -
HMR_3658No1: (No1) | 2.68998e-08 prot_P35610 [extracellular] + pmet_HMR_3658 [endoplasmic reticulum] => cholesterol-ester-15-tetra [endoplasmic reticulum] + CoA [endoplasmic reticulum] | several | - | - | -
HMR_3659No1: (No1) | 2.68998e-08 prot_P35610 [extracellular] + pmet_HMR_3659 [endoplasmic reticulum] => cholesterol-ester-hexacosa [endoplasmic reticulum] + CoA [endoplasmic reticulum] | several | - | - | -
HMR_3660No1: (No1) | 2.68998e-08 prot_P35610 [extracellular] + pmet_HMR_3660 [endoplasmic reticulum] => cholesterol-ester-hexecose [endoplasmic reticulum] + CoA [endoplasmic reticulum] | several | - | - | -
HMR_3661No1: (No1) | 2.68998e-08 prot_P35610 [extracellular] + pmet_HMR_3661 [endoplasmic reticulum] => cholesterol-ester-linolen [endoplasmic reticulum] + CoA [endoplasmic reticulum] | several | - | - | -
HMR_3662No1: (No1) | 2.68998e-08 prot_P35610 [extracellular] + pmet_HMR_3662 [endoplasmic reticulum] => cholesterol-ester-6,9,12,15-octa [endoplasmic reticulum] + CoA [endoplasmic reticulum] | several | - | - | -
HMR_3663No1: (No1) | 2.68998e-08 prot_P35610 [extracellular] + pmet_HMR_3663 [endoplasmic reticulum] => cholesterol-ester-8,11,14,17-eico [endoplasmic reticulum] + CoA [endoplasmic reticulum] | several | - | - | -
HMR_3664No1: (No1) | 2.68998e-08 prot_P35610 [extracellular] + pmet_HMR_3664 [endoplasmic reticulum] => cholesterol-ester-5,8,11,14,17-eico [endoplasmic reticulum] + CoA [endoplasmic reticulum] | several | - | - | -
HMR_3665No1: (No1) | 2.68998e-08 prot_P35610 [extracellular] + pmet_HMR_3665 [endoplasmic reticulum] => cholesterol-ester-7,10,13,16,19-docosa [endoplasmic reticulum] + CoA [endoplasmic reticulum] | several | - | - | -
HMR_3666No1: (No1) | 2.68998e-08 prot_P35610 [extracellular] + pmet_HMR_3666 [endoplasmic reticulum] => cholesterol-ester-9,12,15,18,21-tetra [endoplasmic reticulum] + CoA [endoplasmic reticulum] | several | - | - | -
HMR_3667No1: (No1) | 2.68998e-08 prot_P35610 [extracellular] + pmet_HMR_3667 [endoplasmic reticulum] => cholesterol-ester-6,9,12,15,18,21-tetra [endoplasmic reticulum] + CoA [endoplasmic reticulum] | several | - | - | -
HMR_3668No1: (No1) | 2.68998e-08 prot_P35610 [extracellular] + pmet_HMR_3668 [endoplasmic reticulum] => cholesterol-ester-4,7,10,13,16,19-doco [endoplasmic reticulum] + CoA [endoplasmic reticulum] | several | - | - | -
HMR_3669No1: (No1) | 2.68998e-08 prot_P35610 [extracellular] + pmet_HMR_3669 [endoplasmic reticulum] => cholesterol-ester-11,14,17-eico [endoplasmic reticulum] + CoA [endoplasmic reticulum] | several | - | - | -
HMR_3670No1: (No1) | 2.68998e-08 prot_P35610 [extracellular] + pmet_HMR_3670 [endoplasmic reticulum] => cholesterol-ester-13,16,19-doco [endoplasmic reticulum] + CoA [endoplasmic reticulum] | several | - | - | -
HMR_3671No1: (No1) | 2.68998e-08 prot_P35610 [extracellular] + pmet_HMR_3671 [endoplasmic reticulum] => cholesterol-ester-10,13,16,19-docosa [endoplasmic reticulum] + CoA [endoplasmic reticulum] | several | - | - | -
HMR_3672No1: (No1) | 2.68998e-08 prot_P35610 [extracellular] + pmet_HMR_3672 [endoplasmic reticulum] => cholesterol-ester-12,15,18,21-tetracosa [endoplasmic reticulum] + CoA [endoplasmic reticulum] | several | - | - | -
HMR_3673No1: (No1) | 2.68998e-08 prot_P35610 [extracellular] + pmet_HMR_3673 [endoplasmic reticulum] => cholesterol-ester-lin [endoplasmic reticulum] + CoA [endoplasmic reticulum] | several | - | - | -
HMR_3674No1: (No1) | 2.68998e-08 prot_P35610 [extracellular] + pmet_HMR_3674 [endoplasmic reticulum] => cholesterol-ester-gamma-lin [endoplasmic reticulum] + CoA [endoplasmic reticulum] | several | - | - | -
draw_prot_P35658 | 213.618 prot_pool [peroxisome] => prot_P35658 [extracellular] | several | - | NUP214 | -
HMR_7796No14: (No14) | pmet_HMR_7796 [cytosol] + 7.01459e-10 prot_P35658 [extracellular] => UTP [nucleus] | several | - | - | -
HMR_7796_REVNo14: (reversible) (No14) | 7.01459e-10 prot_P35658 [extracellular] + pmet_HMR_7796_REV [nucleus] => UTP [cytosol] | several | - | - | -
draw_prot_P35790 | 52.2486 prot_pool [peroxisome] => prot_P35790 [extracellular] | several | - | CHKA | -
HMR_0636No2: (No2) | pmet_HMR_0636 [cytosol] + 3.61549e-06 prot_P35790 [extracellular] => ADP [cytosol] + phosphocholine [cytosol] | several | - | - | -
HMR_0648No2: (No2) | 5.10715e-06 prot_P35790 [extracellular] + pmet_HMR_0648 [cytosol] => ADP [cytosol] + ethanolamine-phosphate [cytosol] | several | - | - | -
draw_prot_P35813 | 42.4473 prot_pool [peroxisome] => prot_P35813 [extracellular] | several | - | PPM1A [unknown_355] | -
HMR_9578No11: (No11) | pmet_HMR_9578 [cytosol] + 1.63399e-06 prot_P35813 [extracellular] => [protein] [cytosol] + Pi [cytosol] | several | - | - | -
draw_prot_P35914 | 34.3598 prot_pool [peroxisome] => prot_P35914 [extracellular] | several | - | HMGCL | -
draw_prot_P36268 | 61.7704 prot_pool [peroxisome] => prot_P36268 [extracellular] | several | - | GGT2 [unknown_356] | -
HMR_4175No5: (No5) | pmet_HMR_4175 [cytosol] + 2.41546e-07 prot_P36268 [extracellular] => cys-gly [cytosol] + glutamate [cytosol] | several | - | - | -
HMR_2556No5: (No5) | 2.41546e-07 prot_P36268 [extracellular] + pmet_HMR_2556 [cytosol] => glutamate [cytosol] + leukotriene D5 [cytosol] | several | - | - | -
HMR_4796No5: (No5) | 2.41546e-07 prot_P36268 [extracellular] + pmet_HMR_4796 [cytosol] => glutamate [cytosol] + LTD4 [cytosol] | several | - | - | -
HMR_2556_REVNo5: (reversible) (No5) | 2.41546e-07 prot_P36268 [extracellular] + pmet_HMR_2556_REV [cytosol] => H2O [cytosol] + leukotriene C5 [cytosol] | several | - | - | -
draw_prot_P36269 | 62.2608 prot_pool [peroxisome] => prot_P36269 [extracellular] | several | - | GGT5 | -
HMR_4175No1: (No1) | pmet_HMR_4175 [cytosol] + 2.41546e-07 prot_P36269 [extracellular] => cys-gly [cytosol] + glutamate [cytosol] | several | - | - | -
HMR_8769No1: (No1) | 2.41546e-07 prot_P36269 [extracellular] + pmet_HMR_8769 [cytosol] => (5-L-glutamyl)-L-amino acid [extracellular] + cys-gly [extracellular] | several | - | - | -
HMR_2556No1: (No1) | 2.41546e-07 prot_P36269 [extracellular] + pmet_HMR_2556 [cytosol] => glutamate [cytosol] + leukotriene D5 [cytosol] | several | - | - | -
HMR_4796No1: (No1) | 2.41546e-07 prot_P36269 [extracellular] + pmet_HMR_4796 [cytosol] => glutamate [cytosol] + LTD4 [cytosol] | several | - | - | -
HMR_8548No1: (No1) | 2.41546e-07 prot_P36269 [extracellular] + pmet_HMR_8548 [endoplasmic reticulum] => glutamate [endoplasmic reticulum] + LTD4 [endoplasmic reticulum] | several | - | - | -
HMR_2556_REVNo1: (reversible) (No1) | 2.41546e-07 prot_P36269 [extracellular] + pmet_HMR_2556_REV [cytosol] => H2O [cytosol] + leukotriene C5 [cytosol] | several | - | - | -
HMR_8548_REVNo1: (reversible) (No1) | 2.41546e-07 prot_P36269 [extracellular] + pmet_HMR_8548_REV [endoplasmic reticulum] => H2O [endoplasmic reticulum] + leukotriene C4 [endoplasmic reticulum] | several | - | - | -
draw_prot_P36507 | 44.4238 prot_pool [peroxisome] => prot_P36507 [extracellular] | several | - | MAP2K2 | -
HMR_7617No28: (No28) | pmet_HMR_7617 [cytosol] + 0.00326797 prot_P36507 [extracellular] => tyrosine-phosphate [cytosol] + ADP [cytosol] | several | - | - | -
HMR_9577No123: (No123) | 0.00326797 prot_P36507 [extracellular] + pmet_HMR_9577 [cytosol] => ADP [cytosol] + phosphoprotein [cytosol] | several | - | - | -
draw_prot_P36537 | 60.7733 prot_pool [peroxisome] => prot_P36537 [extracellular] | several | - | UGT2B10 | -
HMR_6800No1: (No1) | pmet_HMR_6800 [cytosol] + 1.93992e-07 prot_P36537 [extracellular] => thyroxine [cytosol] + UDP-glucuronate [cytosol] | several | - | - | -
HMR_6801No1: (No1) | 1.93992e-07 prot_P36537 [extracellular] + pmet_HMR_6801 [endoplasmic reticulum] => 3,5,3,5-tetraiodo-L-thyronine-beta-D-glucuronoside [endoplasmic reticulum] + UDP [endoplasmic reticulum] | several | - | - | -
HMR_6836No1: (No1) | 1.93992e-07 prot_P36537 [extracellular] + pmet_HMR_6836 [cytosol] => reverse triiodthyronine [cytosol] + UDP-glucuronate [cytosol] | several | - | - | -
HMR_6837No1: (No1) | 1.93992e-07 prot_P36537 [extracellular] + pmet_HMR_6837 [endoplasmic reticulum] => 3,3,5-triiodo-L-thyronine-beta-D-glucuronoside [endoplasmic reticulum] + UDP [endoplasmic reticulum] | several | - | - | -
HMR_2463No1: (No1) | 1.93992e-07 prot_P36537 [extracellular] + pmet_HMR_2463 [cytosol] => 9,10-hydroxyoctadec-12(Z)-enoate [cytosol] + UDP-glucuronate [cytosol] | several | - | - | -
HMR_2464No1: (No1) | 1.93992e-07 prot_P36537 [extracellular] + pmet_HMR_2464 [endoplasmic reticulum] => 10-hydroxy-octadec-(12Z)-enoate-9-beta-D-glucuronide [endoplasmic reticulum] + UDP [endoplasmic reticulum] | several | - | - | -
HMR_2467No1: (No1) | 1.93992e-07 prot_P36537 [extracellular] + pmet_HMR_2467 [cytosol] => 12-hydroxy-13-O-D-glucuronoside-octadec-(9Z)-enoate [cytosol] + UDP [cytosol] | several | - | - | -
HMR_2468No1: (No1) | 1.93992e-07 prot_P36537 [extracellular] + pmet_HMR_2468 [endoplasmic reticulum] => 12-hydroxy-13-O-D-glucuronoside-octadec-(9Z)-enoate [endoplasmic reticulum] + UDP [endoplasmic reticulum] | several | - | - | -
HMR_2469No1: (No1) | 1.93992e-07 prot_P36537 [extracellular] + pmet_HMR_2469 [cytosol] => 12-O-D-glucuronoside-13-hydroxyoctadec-(9Z)-enoate [cytosol] + UDP [cytosol] | several | - | - | -
HMR_2470No1: (No1) | 1.93992e-07 prot_P36537 [extracellular] + pmet_HMR_2470 [endoplasmic reticulum] => 12-O-D-glucuronoside-13-hydroxyoctadec-(9Z)-enoate [endoplasmic reticulum] + UDP [endoplasmic reticulum] | several | - | - | -
HMR_4766No1: (No1) | 1.93992e-07 prot_P36537 [extracellular] + pmet_HMR_4766 [endoplasmic reticulum] => bilirubin-bisglucuronoside [endoplasmic reticulum] + 2 UDP [endoplasmic reticulum] | several | - | - | -
HMR_7648No1: (No1) | 1.93992e-07 prot_P36537 [extracellular] + pmet_HMR_7648 [endoplasmic reticulum] => estradiol-17beta 3-glucuronide [endoplasmic reticulum] + UDP [endoplasmic reticulum] | several | - | - | -
HMR_6668No1: (No1) | 1.93992e-07 prot_P36537 [extracellular] + pmet_HMR_6668 [cytosol] => 4-oxo-9-cis-retinoyl-beta-glucuronide [cytosol] + UDP [cytosol] | several | - | - | -
HMR_6669No1: (No1) | 1.93992e-07 prot_P36537 [extracellular] + pmet_HMR_6669 [endoplasmic reticulum] => 4-oxo-9-cis-retinoyl-beta-glucuronide [endoplasmic reticulum] + UDP [endoplasmic reticulum] | several | - | - | -
HMR_6679No1: (No1) | 1.93992e-07 prot_P36537 [extracellular] + pmet_HMR_6679 [cytosol] => 13-cis-retinoyl-glucuronide [cytosol] + UDP [cytosol] | several | - | - | -
HMR_6680No1: (No1) | 1.93992e-07 prot_P36537 [extracellular] + pmet_HMR_6680 [endoplasmic reticulum] => 13-cis-retinoyl-beta-D-glucuronide [endoplasmic reticulum] + UDP [endoplasmic reticulum] | several | - | - | -
HMR_6490No1: (No1) | 1.93992e-07 prot_P36537 [extracellular] + pmet_HMR_6490 [cytosol] => gamma-CEHC-glucuronide [cytosol] + UDP [cytosol] | several | - | - | -
HMR_6495No1: (No1) | 1.93992e-07 prot_P36537 [extracellular] + pmet_HMR_6495 [cytosol] => alpha-CEHC-glucuronide [cytosol] + UDP [cytosol] | several | - | - | -
HMR_7039No1: (No1) | 1.93992e-07 prot_P36537 [extracellular] + pmet_HMR_7039 [cytosol] => trichloroethanol glucuronide [cytosol] + UDP [cytosol] | several | - | - | -
HMR_7065No1: (No1) | 1.93992e-07 prot_P36537 [extracellular] + pmet_HMR_7065 [cytosol] => 4-(methylnitrosamino)-1-(3-pyridyl)-1-butanol glucuronide [cytosol] + UDP [cytosol] | several | - | - | -
HMR_7066No1: (No1) | 1.93992e-07 prot_P36537 [extracellular] + pmet_HMR_7066 [cytosol] => NNAL-N-glucuronide [cytosol] + UDP [cytosol] | several | - | - | -
HMR_6800_REVNo1: (reversible) (No1) | 1.93992e-07 prot_P36537 [extracellular] + pmet_HMR_6800_REV [cytosol] => 3,5,3,5-tetraiodo-L-thyronine-beta-D-glucuronoside [cytosol] + UDP [cytosol] | several | - | - | -
HMR_6836_REVNo1: (reversible) (No1) | 1.93992e-07 prot_P36537 [extracellular] + pmet_HMR_6836_REV [cytosol] => 3,3,5-triiodo-L-thyronine-beta-D-glucuronoside [cytosol] + UDP [cytosol] | several | - | - | -
HMR_2463_REVNo1: (reversible) (No1) | 1.93992e-07 prot_P36537 [extracellular] + pmet_HMR_2463_REV [cytosol] => 10-hydroxy-octadec-(12Z)-enoate-9-beta-D-glucuronide [cytosol] + UDP [cytosol] | several | - | - | -
HMR_2467_REVNo1: (reversible) (No1) | 1.93992e-07 prot_P36537 [extracellular] + pmet_HMR_2467_REV [cytosol] => 12,13-hydroxyoctadec-9(z)-enoate [cytosol] + UDP-glucuronate [cytosol] | several | - | - | -
HMR_2469_REVNo1: (reversible) (No1) | 1.93992e-07 prot_P36537 [extracellular] + pmet_HMR_2469_REV [cytosol] => 12,13-hydroxyoctadec-9(z)-enoate [cytosol] + UDP-glucuronate [cytosol] | several | - | - | -
HMR_6668_REVNo1: (reversible) (No1) | 1.93992e-07 prot_P36537 [extracellular] + pmet_HMR_6668_REV [cytosol] => 4-oxo-9-cis-retinoate [cytosol] + UDP-glucuronate [cytosol] | several | - | - | -
draw_prot_P36542 | 32.9958 prot_pool [peroxisome] => prot_P36542 [extracellular] | several | - | ATP5C1 [unknown_357] | -
HMR_6916No107: (No107) | pmet_HMR_6916 [mitochondria] + 1.16713e-06 prot_P36542 [extracellular] => ATP [mitochondria] + 4 H+ [mitochondria] + H2O [mitochondria] | several | - | - | -
draw_prot_P36543 | 26.1451 prot_pool [peroxisome] => prot_P36543 [extracellular] | several | - | ATP6V1E1 [unknown_358] | -
HMR_6916No68: (No68) | pmet_HMR_6916 [mitochondria] + 1.16713e-06 prot_P36543 [extracellular] => ATP [mitochondria] + 4 H+ [mitochondria] + H2O [mitochondria] | several | - | - | -
draw_prot_P36551 | 50.1515 prot_pool [peroxisome] => prot_P36551 [extracellular] | several | - | CPOX | -
draw_prot_P36871 | 61.4485 prot_pool [peroxisome] => prot_P36871 [extracellular] | several | - | PGM1 | -
HMR_4396No1: (No1) | pmet_HMR_4396 [cytosol] + 1.67508e-07 prot_P36871 [extracellular] => glucose-6-phosphate [cytosol] | several | - | - | -
HMR_4354No1: (No1) | 1.67508e-07 prot_P36871 [extracellular] + pmet_HMR_4354 [cytosol] => ribose-5-phosphate [cytosol] | several | - | - | -
HMR_4396_REVNo1: (reversible) (No1) | 1.67508e-07 prot_P36871 [extracellular] + pmet_HMR_4396_REV [cytosol] => glucose-1-phosphate [cytosol] | several | - | - | -
HMR_4354_REVNo1: (reversible) (No1) | 1.67508e-07 prot_P36871 [extracellular] + pmet_HMR_4354_REV [cytosol] => ribose-1-phosphate [cytosol] | several | - | - | -
draw_prot_P36873 | 36.9834 prot_pool [peroxisome] => prot_P36873 [extracellular] | several | - | PPP1CC [unknown_359] | -
HMR_9578No55: (No55) | pmet_HMR_9578 [cytosol] + 1.63399e-06 prot_P36873 [extracellular] => [protein] [cytosol] + Pi [cytosol] | several | - | - | -
draw_prot_P36894 | 60.197 prot_pool [peroxisome] => prot_P36894 [extracellular] | several | - | BMPR1A | -
HMR_9577No82: (No82) | pmet_HMR_9577 [cytosol] + 2.80584e-05 prot_P36894 [extracellular] => ADP [cytosol] + phosphoprotein [cytosol] | several | - | - | -
draw_prot_P36896 | 56.8061 prot_pool [peroxisome] => prot_P36896 [extracellular] | several | - | ACVR1B | -
HMR_9577No147: (No147) | pmet_HMR_9577 [cytosol] + 2.80584e-05 prot_P36896 [extracellular] => ADP [cytosol] + phosphoprotein [cytosol] | several | - | - | -
draw_prot_P36897 | 55.9593 prot_pool [peroxisome] => prot_P36897 [extracellular] | several | - | TGFBR1 [unknown_360] | -
HMR_9577No79: (No79) | pmet_HMR_9577 [cytosol] + 2.80584e-05 prot_P36897 [extracellular] => ADP [cytosol] + phosphoprotein [cytosol] | several | - | - | -
draw_prot_P36954 | 14.5231 prot_pool [peroxisome] => prot_P36954 [extracellular] | several | - | POLR2I | -
HMR_7161No14: (No14) | pmet_HMR_7161 [cytosol] + 9.27644e-07 prot_P36954 [extracellular] => PPi [cytosol] + RNA [cytosol] | several | - | - | -
draw_prot_P36956 | 121.675 prot_pool [peroxisome] => prot_P36956 [extracellular] | several | - | SREBF1 | -
HMR_0030No3: (No3) | pmet_HMR_0030 [cytosol] + 6.61376e-11 prot_P36956 [extracellular] => activation-ppara [nucleus] | several | - | - | -
draw_prot_P36957 | 48.755 prot_pool [peroxisome] => prot_P36957 [extracellular] | several | - | DLST [unknown_361] | -
HMR_4239No4: (No4) | pmet_HMR_4239 [mitochondria] + 9.4162e-06 prot_P36957 [extracellular] => CO2 [mitochondria] + glutaryl-CoA [mitochondria] + H+ [mitochondria] + NADH [mitochondria] | several | - | - | -
HMR_6415No1: (No1) | CoA [mitochondria] + S-glutaryldihydrolipoamide [mitochondria] + 9.4162e-06 prot_P36957 [extracellular] => dihydrolipoamide [mitochondria] + glutaryl-CoA [mitochondria] | several | - | - | -
HMR_5297No4: (No4) | 9.4162e-06 prot_P36957 [extracellular] + pmet_HMR_5297 [mitochondria] => CO2 [mitochondria] + H+ [mitochondria] + NADH [mitochondria] + succinyl-CoA [mitochondria] | several | - | - | -
draw_prot_P36969 | 22.1745 prot_pool [peroxisome] => prot_P36969 [extracellular] | several | - | GPX4 | -
HMR_4116No7: (No7) | pmet_HMR_4116 [cytosol] + 3.0525e-06 prot_P36969 [extracellular] => GSSG [cytosol] + 2 H2O [cytosol] | several | - | - | -
HMR_4121No7: (No7) | 3.0525e-06 prot_P36969 [extracellular] + pmet_HMR_4121 [mitochondria] => GSSG [mitochondria] + 2 H2O [mitochondria] | several | - | - | -
HMR_2441No4: (No4) | 3.0525e-06 prot_P36969 [extracellular] + pmet_HMR_2441 [cytosol] => 13(S)-HODE [cytosol] + H2O [cytosol] + NADP+ [cytosol] | several | - | - | -
HMR_0960No4: (No4) | 3.0525e-06 prot_P36969 [extracellular] + pmet_HMR_0960 [cytosol] => 5(S)-HETE [cytosol] + GSSG [cytosol] + H2O [cytosol] | several | - | - | -
HMR_0963No4: (No4) | 3.0525e-06 prot_P36969 [extracellular] + pmet_HMR_0963 [mitochondria] => 5(S)-HETE [mitochondria] + GSSG [mitochondria] + H2O [mitochondria] | several | - | - | -
HMR_1043No4: (No4) | 3.0525e-06 prot_P36969 [extracellular] + pmet_HMR_1043 [cytosol] => hepoxilin A3 [cytosol] | several | - | - | -
HMR_1048No4: (No4) | 3.0525e-06 prot_P36969 [extracellular] + pmet_HMR_1048 [peroxisome] => hepoxilin A3 [peroxisome] | several | - | - | -
HMR_1049No4: (No4) | 3.0525e-06 prot_P36969 [extracellular] + pmet_HMR_1049 [endoplasmic reticulum] => hepoxilin A3 [endoplasmic reticulum] | several | - | - | -
HMR_1043_REVNo4: (reversible) (No4) | 3.0525e-06 prot_P36969 [extracellular] + pmet_HMR_1043_REV [cytosol] => 12(S)-HPETE [cytosol] | several | - | - | -
HMR_1048_REVNo4: (reversible) (No4) | 3.0525e-06 prot_P36969 [extracellular] + pmet_HMR_1048_REV [peroxisome] => 12(S)-HPETE [peroxisome] | several | - | - | -
HMR_1049_REVNo4: (reversible) (No4) | 3.0525e-06 prot_P36969 [extracellular] + pmet_HMR_1049_REV [endoplasmic reticulum] => 12(S)-HPETE [endoplasmic reticulum] | several | - | - | -
draw_prot_P37059 | 42.7848 prot_pool [peroxisome] => prot_P37059 [extracellular] | several | - | HSD17B2 | -
HMR_7955No1: (No1) | pmet_HMR_7955 [endoplasmic reticulum] + 0.000406702 prot_P37059 [extracellular] => NAD+ [endoplasmic reticulum] + testosterone [endoplasmic reticulum] | several | - | - | -
HMR_7968No1: (No1) | 4.78927e-05 prot_P37059 [extracellular] + pmet_HMR_7968 [endoplasmic reticulum] => estradiol-17beta [endoplasmic reticulum] + NAD+ [endoplasmic reticulum] | several | - | - | -
HMR_1973No1: (No1) | 4.78927e-05 prot_P37059 [extracellular] + pmet_HMR_1973 [cytosol] => NADP+ [cytosol] + testosterone [cytosol] | several | - | - | -
HMR_1974No1: (No1) | 4.78927e-05 prot_P37059 [extracellular] + pmet_HMR_1974 [endoplasmic reticulum] => NADP+ [endoplasmic reticulum] + testosterone [endoplasmic reticulum] | several | - | - | -
HMR_2036No1: (No1) | 4.78927e-05 prot_P37059 [extracellular] + pmet_HMR_2036 [cytosol] => estradiol-17beta [cytosol] + NADP+ [cytosol] | several | - | - | -
draw_prot_P37173 | 64.5671 prot_pool [peroxisome] => prot_P37173 [extracellular] | several | - | TGFBR2 [unknown_362] | -
HMR_9577No200: (No200) | pmet_HMR_9577 [cytosol] + 2.80584e-05 prot_P37173 [extracellular] => ADP [cytosol] + phosphoprotein [cytosol] | several | - | - | -
draw_prot_P37198 | 53.2543 prot_pool [peroxisome] => prot_P37198 [extracellular] | several | - | NUP62 [unknown_363] | -
HMR_7796No23: (No23) | pmet_HMR_7796 [cytosol] + 7.01459e-10 prot_P37198 [extracellular] => UTP [nucleus] | several | - | - | -
HMR_7796_REVNo23: (reversible) (No23) | 7.01459e-10 prot_P37198 [extracellular] + pmet_HMR_7796_REV [nucleus] => UTP [cytosol] | several | - | - | -
draw_prot_P37268 | 48.1149 prot_pool [peroxisome] => prot_P37268 [extracellular] | several | - | FDFT1 [unknown_364] | -
draw_prot_P37287 | 54.1261 prot_pool [peroxisome] => prot_P37287 [extracellular] | several | - | PIGA | -
HMR_8379No5: (No5) | pmet_HMR_8379 [cytosol] + 0.000298686 prot_P37287 [extracellular] => N-acetyl-D-glucosaminylphosphatidylinositol [cytosol] + UDP [cytosol] | several | - | - | -
HMR_8380No1: (No1) | H2O [cytosol] + N-acetyl-D-glucosaminylphosphatidylinositol [cytosol] + 1.66135e-07 prot_Q9Y2B2 [extracellular] => 6-(alpha-D-glucosaminyl)-1-phosphatidyl-1D-myo-inositol [cytosol] + acetate [cytosol] | several | - | - | -
HMR_7185No5: (No5) | 0.000298686 prot_P37287 [extracellular] + pmet_HMR_7185 [endoplasmic reticulum] => N-acetyl-D-glucosaminylphosphatidylinositol [endoplasmic reticulum] + UDP [endoplasmic reticulum] | several | - | - | -
HMR_7186No1: (No1) | H2O [endoplasmic reticulum] + N-acetyl-D-glucosaminylphosphatidylinositol [endoplasmic reticulum] + 1.66135e-07 prot_Q9Y2B2 [extracellular] => 6-(alpha-D-glucosaminyl)-1-phosphatidyl-1D-myo-inositol [endoplasmic reticulum] + acetate [endoplasmic reticulum] | several | - | - | -
draw_prot_P37837 | 37.5398 prot_pool [peroxisome] => prot_P37837 [extracellular] | several | - | TALDO1 [unknown_365] | -
draw_prot_P38117 | 27.8433 prot_pool [peroxisome] => prot_P38117 [extracellular] | several | - | ETFB | -
HMR_6911No1: (No1) | pmet_HMR_6911 [mitochondria] + 3.4125e-06 prot_P38117 [extracellular] => FAD [mitochondria] + ubiquinol [mitochondria] | several | - | - | -
HMR_6911_REVNo1: (reversible) (No1) | 3.4125e-06 prot_P38117 [extracellular] + pmet_HMR_6911_REV [mitochondria] => FADH2 [mitochondria] + ubiquinone [mitochondria] | several | - | - | -
draw_prot_P38567 | 57.8472 prot_pool [peroxisome] => prot_P38567 [extracellular] | several | - | SPAM1 [unknown_366] | -
HMR_7503No5: (No5) | pmet_HMR_7503 [lysosome] + 2.09657e-06 prot_P38567 [extracellular] => chondroitin sulfate A (GalNAc4S-GlcA), degradation product 2 [lysosome] + N-acetylgalactosamine [lysosome] + sulfate [lysosome] | several | - | - | -
HMR_7507No5: (No5) | 2.09657e-06 prot_P38567 [extracellular] + pmet_HMR_7507 [lysosome] => chondroitin sulfate A (GalNAc4S-GlcA), degradation product 5 [lysosome] + N-acetylgalactosamine [lysosome] | several | - | - | -
HMR_7515No5: (No5) | 2.09657e-06 prot_P38567 [extracellular] + pmet_HMR_7515 [lysosome] => chondroitin sulfate B - dermatan sulfate (IdoA2S-GalNAc4S), degradation product 2 [lysosome] + N-acetylgalactosamine [lysosome] + sulfate [lysosome] | several | - | - | -
HMR_7559No5: (No5) | 2.09657e-06 prot_P38567 [extracellular] + pmet_HMR_7559 [lysosome] => chondroitin sulfate E (GalNAc4,6diS-GlcA), degradation product 3 [lysosome] + N-acetylgalactosamine [lysosome] + 2 sulfate [lysosome] | several | - | - | -
HMR_7565No6: (No6) | 2.09657e-06 prot_P38567 [extracellular] + pmet_HMR_7565 [lysosome] => chondroitin sulfate E (GalNAc4,6diS-GlcA), degradation product 6 [lysosome] + sulfate [lysosome] | several | - | - | -
draw_prot_P38571 | 45.4185 prot_pool [peroxisome] => prot_P38571 [extracellular] | several | - | LIPA | -
HMR_3540No1: (No1) | pmet_HMR_3540 [lysosome] + 6.70216e-07 prot_P38571 [extracellular] => cholesterol [lysosome] + myristic acid [lysosome] | several | - | - | -
HMR_3545No1: (No1) | 6.70216e-07 prot_P38571 [extracellular] + pmet_HMR_3545 [lysosome] => cholesterol [lysosome] + palmitate [lysosome] | several | - | - | -
HMR_3546No1: (No1) | 6.70216e-07 prot_P38571 [extracellular] + pmet_HMR_3546 [lysosome] => 7-palmitoleic acid [lysosome] + cholesterol [lysosome] | several | - | - | -
HMR_3551No1: (No1) | 6.70216e-07 prot_P38571 [extracellular] + pmet_HMR_3551 [lysosome] => cholesterol [lysosome] + stearate [lysosome] | several | - | - | -
HMR_3552No1: (No1) | 6.70216e-07 prot_P38571 [extracellular] + pmet_HMR_3552 [lysosome] => cholesterol [lysosome] + oleate [lysosome] | several | - | - | -
HMR_3574No1: (No1) | 6.70216e-07 prot_P38571 [extracellular] + pmet_HMR_3574 [lysosome] => cholesterol [lysosome] + linolenate [lysosome] | several | - | - | -
HMR_3577No1: (No1) | 6.70216e-07 prot_P38571 [extracellular] + pmet_HMR_3577 [lysosome] => cholesterol [lysosome] + EPA [lysosome] | several | - | - | -
HMR_3581No1: (No1) | 6.70216e-07 prot_P38571 [extracellular] + pmet_HMR_3581 [lysosome] => cholesterol [lysosome] + DHA [lysosome] | several | - | - | -
HMR_3586No1: (No1) | 6.70216e-07 prot_P38571 [extracellular] + pmet_HMR_3586 [lysosome] => cholesterol [lysosome] + linoleate [lysosome] | several | - | - | -
HMR_3588No1: (No1) | 6.70216e-07 prot_P38571 [extracellular] + pmet_HMR_3588 [lysosome] => cholesterol [lysosome] + dihomo-gamma-linolenate [lysosome] | several | - | - | -
HMR_3589No1: (No1) | 6.70216e-07 prot_P38571 [extracellular] + pmet_HMR_3589 [lysosome] => arachidonate [lysosome] + cholesterol [lysosome] | several | - | - | -
HMR_3684No1: (No1) | 6.70216e-07 prot_P38571 [extracellular] + pmet_HMR_3684 [endoplasmic reticulum] => cholesterol [endoplasmic reticulum] + lauric acid [endoplasmic reticulum] | several | - | - | -
HMR_3685No1: (No1) | 6.70216e-07 prot_P38571 [extracellular] + pmet_HMR_3685 [endoplasmic reticulum] => cholesterol [endoplasmic reticulum] + tridecylic acid [endoplasmic reticulum] | several | - | - | -
HMR_3686No1: (No1) | 6.70216e-07 prot_P38571 [extracellular] + pmet_HMR_3686 [endoplasmic reticulum] => cholesterol [endoplasmic reticulum] + myristic acid [endoplasmic reticulum] | several | - | - | -
HMR_3687No1: (No1) | 6.70216e-07 prot_P38571 [extracellular] + pmet_HMR_3687 [endoplasmic reticulum] => (9E)-tetradecenoic acid [endoplasmic reticulum] + cholesterol [endoplasmic reticulum] | several | - | - | -
HMR_3688No1: (No1) | 6.70216e-07 prot_P38571 [extracellular] + pmet_HMR_3688 [endoplasmic reticulum] => (7Z)-tetradecenoic acid [endoplasmic reticulum] + cholesterol [endoplasmic reticulum] | several | - | - | -
HMR_3689No1: (No1) | 6.70216e-07 prot_P38571 [extracellular] + pmet_HMR_3689 [endoplasmic reticulum] => cholesterol [endoplasmic reticulum] + physeteric acid [endoplasmic reticulum] | several | - | - | -
HMR_3690No1: (No1) | 6.70216e-07 prot_P38571 [extracellular] + pmet_HMR_3690 [endoplasmic reticulum] => cholesterol [endoplasmic reticulum] + pentadecylic acid [endoplasmic reticulum] | several | - | - | -
HMR_3691No1: (No1) | 6.70216e-07 prot_P38571 [extracellular] + pmet_HMR_3691 [endoplasmic reticulum] => cholesterol [endoplasmic reticulum] + palmitate [endoplasmic reticulum] | several | - | - | -
HMR_3692No1: (No1) | 6.70216e-07 prot_P38571 [extracellular] + pmet_HMR_3692 [endoplasmic reticulum] => 7-palmitoleic acid [endoplasmic reticulum] + cholesterol [endoplasmic reticulum] | several | - | - | -
HMR_3693No1: (No1) | 6.70216e-07 prot_P38571 [extracellular] + pmet_HMR_3693 [endoplasmic reticulum] => cholesterol [endoplasmic reticulum] + palmitolate [endoplasmic reticulum] | several | - | - | -
HMR_3694No1: (No1) | 6.70216e-07 prot_P38571 [extracellular] + pmet_HMR_3694 [endoplasmic reticulum] => cholesterol [endoplasmic reticulum] + margaric acid [endoplasmic reticulum] | several | - | - | -